Nitrogen metabolism in Escherichia coli P0298942 15
Subsystem of AGORA2 Escherichia coli P0298942 15, a genome-scale metabolic model of Escherichia coli P0298942 15, version 2.01. It holds 6 reactions and 3 genes.

reaction | equation | compartment | EC | gene rule | PMID
carbamate hydro-lyase | Cyanate + H2O => Carbamate | cytosol | 4.2.1.104 | ECP029894215_RS03585 | -
carbamate hydro-lyase | Carbamate + 2 H+ <=> CO2 + Ammonium | cytosol | 4.2.1.104 | ECP029894215_RS03585 | -
Cyanate C-N-lyase | Cyanate + H+ + Bicarbonate <=> Carbamate + CO2 | cytosol | - | ECP029894215_RS03585 | -
nitric oxide dioxygenase | NADH + 2 Nitric oxide + 2 O2 => H+ + NAD+ + 2 Nitrate | cytosol | 1.14.12.17 | 1116151.3.3102_88.peg | -
nitric oxide dioxygenase | NADPH + 2 Nitric oxide + 2 O2 => H+ + NADP+ + 2 Nitrate | cytosol | 1.14.12.17 | 1116151.3.3102_88.peg | -
Ureidoglycolate hydrolase | H2O + 2 H+ + (-)-Ureidoglycolate => CO2 + glyoxylate + 2 Ammonium | cytosol | 3.5.3.19 | ECP029894215_RS04430 | -